# De Novo Triacylglycerol Biosynthesis TG(20:0/18:2(9Z,12Z)/20:0) (SMP0152831, PW154500)

Organism: Bos taurus
Category: Metabolite Pathway / Metabolic
Propagated by homology from SMP0019203

## Summary
A triglyceride (TG, triacylglycerol, TAG, or triacylglyceride) is an ester derived from glycerol and three fatty acids. Triglycerides are the main constituents of body fat in humans and other animals, as well as vegetable fat. They are also present in the blood to enable the bidirectional transference of adipose fat and blood glucose from the liver, and are a major component of human skin oils. (Wikipedia) De novo biosynthesis of triglycerides is also known as the phosphatidic acid pathway, and it is mainly associated with the liver and adipose tissue. All membrane-localized enzymes are coloured dark green in the image. First, dihydroxyacetone phosphate (or glycerone phosphate) from glycolysis is used by the cytosolic enzyme glycerol-3-phosphate dehydrogenase [NAD(+)] to synthesize sn-glycerol 3-phosphate. Second, the mitochondrial outer membrane enzyme glycerol-3-phosphate acyltransferase esterifies an acyl-group to the sn-1 position of sn-glycerol 3-phosphate to form 1-acyl-sn-glycerol 3-phosphate (lysophosphatidic acid or LPA). The next three steps are localized to the endoplasmic reticulum membrane. The enzyme 1-acyl-sn-glycerol-3-phosphate acyltransferase converts LPA into phosphatidic acid (1,2-diacyl-sn-glycerol 3-phosphate) by esterifying an acyl-group to the sn-2 position of the glycerol backbone. Next, magnesium-dependent phosphatidate phosphatase catalyzes the conversion of phosphatidic acid into diacylglycerol. Last, the enzyme diacylglycerol O-acyltransferase synthesizes triacylglycerol from diacylglycerol and a fatty acyl-CoA.

## Reactions among these elements
1. Dihydroxyacetone phosphate + NADH => Glycerol 3-phosphate + NAD; catalysed by Glycerol-3-phosphate dehydrogenase [NAD(+)], cytoplasmic (GPD1)
2. Eicosanoyl-CoA + Glycerol 3-phosphate => Coenzyme A + LysoPA(20:0/0:0); catalysed by Glycerol-3-phosphate acyltransferase (GNPAT)
3. LysoPA(20:0/0:0) + Linoleoyl-CoA => Coenzyme A + PA(20:0/18:2(9Z,12Z)); catalysed by 1-Acyl-sn-glycerol-3-phosphate acyltransferase
4. PA(20:0/18:2(9Z,12Z)) + Water => DG(20:0/18:2(9Z,12Z)/0:0) + Phosphate; catalysed by Phosphatidate phosphatase
5. DG(20:0/18:2(9Z,12Z)/0:0) + Eicosanoyl-CoA => TG(20:0/18:2(9Z,12Z)/20:0) + Coenzyme A; catalysed by Diacylglycerol O-acyltransferase

## Proteins
Glycerol-3-phosphate dehydrogenase [NAD(+)], cytoplasmic (GPD1, Q5EA88)

## Metabolites
Coenzyme A; DG(20:0/18:2(9Z,12Z)/0:0); Dihydroxyacetone phosphate; Eicosanoyl-CoA; Glycerol 3-phosphate; Hydrogen Ion; Linoleoyl-CoA; LysoPA(20:0/0:0); NAD; NADH; PA(20:0/18:2(9Z,12Z)); Phosphate; TG(20:0/18:2(9Z,12Z)/20:0); Water

## References
PMID 16305752, PMID 16276094, PMID 11860120, PMID 19393038, PMID 11827942, PMID 12077321